Gut microbiome atlas model msp_0206: Pentose phosphate pathway
Organism: Butyrivibrio crossotus (metagenomic species pangenome msp_0206)
8 reactions.
The model file names no subsystems; reactions are grouped by the subsystem or pathway that their identifiers have in BiGG, VMH, KEGG or MetaCyc, so a group may be only a fragment of its pathway.

1. D-Ribose 1,5-phosphomutase, EC 5.4.2.2, 5.4.2.7
   Ribose 1-phosphate <-> ribose-5-phosphate  (cytosol)

2. ATP:D-ribose-5-phosphate pyrophosphotransferase, EC 2.7.6.1
   ATP + ribose-5-phosphate -> AMP + PRPP  (cytosol)

3. D-Ribose-5-phosphate ketol-isomerase, EC 5.3.1.6
   ribose-5-phosphate <-> D-Ribulose5-phosphate  (cytosol)

4. D-Ribulose-5-phosphate 3-epimerase, EC 5.1.3.1
   D-Ribulose5-phosphate <-> D-Xylulose5-phosphate  (cytosol)

5. D-arabino-3-Hexulose 6-phosphate formaldehyde-lyase, EC 4.1.2.-
   Formaldehyde + D-Ribulose5-phosphate -> D-arabino-6-Phospho-hex-3-ulose  (cytosol)

6. 2-Deoxy-D-ribose 1-phosphate 1,5-phosphomutase, EC 5.4.2.7
   deoxyribose-1-phosphate <-> deoxyribose-5-phosphate  (cytosol)

7. 2-Deoxy-D-ribose-5-phosphate acetaldehyde-lyase, EC 4.1.2.4
   deoxyribose-5-phosphate <-> Acetaldehyde + Glyceraldehyde3-phosphate  (cytosol)

8. Sedoheptulose-7-phosphate:D-glyceraldehyde-3-phosphate, EC 2.2.1.1
   Glyceraldehyde3-phosphate + Sedoheptulose7-phosphate -> ribose-5-phosphate + D-Xylulose5-phosphate  (cytosol)